Lactobacillus brevis strain D6 (Tjmoutinho/Lactobacillus): Citrate cycle (TCA cycle)
Organism: Levilactobacillus brevis
3 reactions and 2 genes.
The model file names no subsystems; reactions are grouped by the subsystem or pathway that their identifiers have in BiGG, VMH, KEGG or MetaCyc, so a group may be only a fragment of its pathway.

1. (S)-malate hydro-lyase (fumarate-forming), EC 4.2.1.2
   L-Malate <=> H2O + Fumarate  (cytosol)
   Genes: 1580__SBML_DOT@SBML_DOT__peg_._1451

2. 3-Carboxy-1-hydroxypropyl-ThPP:lipoamde, EC 1.2.4.2
   Lipoamide + 3-Carboxy-1-hydroxypropyl-ThPP <=> TPP + S-Succinyldihydrolipoamide  (cytosol)
   Genes: 1580__SBML_DOT@SBML_DOT__peg_._2189

3. 2-Oxoglutarate:Thiamin diphosphate 2-oxidoreductase(decarboxylating, EC 1.2.4.2
   2-Oxoglutarate + TPP + H+ => CO2 + 3-Carboxy-1-hydroxypropyl-ThPP  (cytosol)
   Genes: 1580__SBML_DOT@SBML_DOT__peg_._2189

Genes: 1580__SBML_DOT@SBML_DOT__peg_._2189, 1580__SBML_DOT@SBML_DOT__peg_._1451